One subsystem of Model Exported from COBRA Toolbox (pwendering/COMMIT), a genome-scale metabolic model of an organism or community that the file does not name: 325 reactions and 242 genes (part 2 of 2).
The model file names no subsystems; reactions are grouped by the subsystem or pathway that their identifiers have in BiGG, VMH, KEGG or MetaCyc, so a group may be only a fragment of its pathway.

139. MNXR136581_c
   H+ [cytosol] + Diphosphate [cytosol] -> H+ [extracellular space] + PPi [extracellular space]
   Genes: Soil761|Soil761.peg.3370 or Soil761|Soil761.peg.609

140. MNXR96495_c
   H2O [cytosol] + ATP [cytosol] + Cd2 plus [cytosol] -> H+ [cytosol] + ADP [cytosol] + Phosphate [cytosol] + Cd2 plus [extracellular space]
   Genes: Soil761|Soil761.peg.3707 or Soil761|Soil761.peg.1799

141. MNXR96498_c
   Cd2 plus [cytosol] + H+ [extracellular space] + Potassium [extracellular space] <-> H+ [cytosol] + Potassium [cytosol] + Cd2 plus [extracellular space]
   Genes: Soil761|Soil761.peg.1652 or Soil761|Soil761.peg.1084

142. MNXR100939_e
   Potassium [cytosol] + H+ [extracellular space] -> H+ [cytosol] + Potassium [extracellular space]
   Genes: Soil761|Soil761.peg.1408 or Soil761|Soil761.peg.4393

143. MNXR134967_e
   H+ [extracellular space] + Potassium [extracellular space] + Cadmium [cytosol] -> H+ [cytosol] + Potassium [cytosol] + Cadmium [extracellular space]
   Genes: Soil761|Soil761.peg.1652

144. MNXR135740_e
   Cadmium [extracellular space] -> Cadmium [cytosol]

145. MNXR134966_e
   H2O [cytosol] + ATP [cytosol] + Cadmium [cytosol] -> H+ [cytosol] + ADP [cytosol] + Phosphate [cytosol] + Cadmium [extracellular space]
   Genes: Soil761|Soil761.peg.901

146. MNXR135739_e
   H+ [extracellular space] + Cadmium [cytosol] -> H+ [cytosol] + Cadmium [extracellular space]
   Genes: Soil761|Soil761.peg.1084 or Soil761|Soil761.peg.1652

147. MNXR101907_e
   Potassium [cytosol] + Sodium [extracellular space] -> Sodium [cytosol] + Potassium [extracellular space]
   Genes: Soil761|Soil761.peg.1409

148. MNXR96822_e
   Co2+ [cytosol] + H+ [extracellular space] + Potassium [extracellular space] -> H+ [cytosol] + Potassium [cytosol] + Co2+ [extracellular space]
   Genes: Soil761|Soil761.peg.1084 or Soil761|Soil761.peg.794 or (Soil761|Soil761.peg.1084 and Soil761|Soil761.peg.794)

149. MNXR96862_e
   H2O [cytosol] + ATP [cytosol] + Co2+ [extracellular space] -> H+ [cytosol] + ADP [cytosol] + Phosphate [cytosol] + Co2+ [cytosol]
   Genes: Soil761|Soil761.peg.1394 or Soil761|Soil761.peg.1395

150. MNXR96819_e
   H2O [cytosol] + ATP [cytosol] + Co2+ [cytosol] -> H+ [cytosol] + ADP [cytosol] + Phosphate [cytosol] + Co2+ [extracellular space]
   Genes: Soil761|Soil761.peg.901

151. MNXR96821_e
   Co2+ [cytosol] <-> Co2+ [extracellular space]
   Genes: Soil761|Soil761.peg.3053

152. MNXR96820_e
   Co2+ [cytosol] + H+ [extracellular space] -> H+ [cytosol] + Co2+ [extracellular space]
   Genes: Soil761|Soil761.peg.1084 or Soil761|Soil761.peg.1652

153. MNXR99507_e
   Fe2+ [cytosol] + H+ [extracellular space] + Potassium [extracellular space] -> H+ [cytosol] + Potassium [cytosol] + Fe2+ [extracellular space]
   Genes: Soil761|Soil761.peg.1084 or Soil761|Soil761.peg.794 or (Soil761|Soil761.peg.1084 and Soil761|Soil761.peg.794)

154. MNXR99504_e
   H2O [cytosol] + ATP [cytosol] + Fe2+ [extracellular space] -> H+ [cytosol] + Fe2+ [cytosol] + ADP [cytosol] + Phosphate [cytosol]
   Genes: Soil761|Soil761.peg.1492 or Soil761|Soil761.peg.971

155. MNXR99506_e
   Fe2+ [cytosol] + H+ [extracellular space] -> H+ [cytosol] + Fe2+ [extracellular space]
   Genes: Soil761|Soil761.peg.1084

156. MNXR99502_e
   H2O [cytosol] + GTP [cytosol] + Fe2+ [extracellular space] -> H+ [cytosol] + Fe2+ [cytosol] + GDP [cytosol] + Phosphate [cytosol]
   Genes: Soil761|Soil761.peg.773

157. export_MNXM111
   Fe2+ [cytosol] -> Fe2+ [extracellular space]

158. MNXR99501_e
   H+ [extracellular space] + Fe2+ [extracellular space] -> H+ [cytosol] + Fe2+ [cytosol]
   Genes: Soil761|Soil761.peg.3764

159. MNXR100950_e
   Potassium [extracellular space] -> Potassium [cytosol]
   Genes: Soil761|Soil761.peg.2340 or Soil761|Soil761.peg.2718

160. MNXR100951_e
   H+ [extracellular space] + Potassium [extracellular space] -> H+ [cytosol] + Potassium [cytosol]
   Genes: Soil761|Soil761.peg.2719 or (Soil761|Soil761.peg.1969 and Soil761|Soil761.peg.802)

161. MNXR138655_e
   Nickel [cytosol] + H+ [extracellular space] + Potassium [extracellular space] -> H+ [cytosol] + Potassium [cytosol] + Nickel [extracellular space]
   Genes: Soil761|Soil761.peg.1084 or Soil761|Soil761.peg.794 or (Soil761|Soil761.peg.1084 and Soil761|Soil761.peg.794)

162. MNXR134803_e
   H2O [cytosol] + ATP [cytosol] + Nickel [extracellular space] -> H+ [cytosol] + Nickel [cytosol] + ADP [cytosol] + Phosphate [cytosol]
   Genes: Soil761|Soil761.peg.2492 or Soil761|Soil761.peg.2885 or Soil761|Soil761.peg.3899 or Soil761|Soil761.peg.664 or Soil761|Soil761.peg.896 or (Soil761|Soil761.peg.2885 and Soil761|Soil761.peg.3899)

163. MNXR135901_e
   Nickel [cytosol] + H+ [extracellular space] -> H+ [cytosol] + Nickel [extracellular space]
   Genes: Soil761|Soil761.peg.1084 or Soil761|Soil761.peg.1652

164. MNXR105279_e
   Zinc [cytosol] + H+ [extracellular space] + Potassium [extracellular space] -> H+ [cytosol] + Potassium [cytosol] + Zinc [extracellular space]
   Genes: Soil761|Soil761.peg.1652

165. MNXR105281_e
   H2O [cytosol] + ATP [cytosol] + Zinc [extracellular space] -> H+ [cytosol] + Zinc [cytosol] + ADP [cytosol] + Phosphate [cytosol]
   Genes: Soil761|Soil761.peg.1003 or Soil761|Soil761.peg.1760 or Soil761|Soil761.peg.388 or (Soil761|Soil761.peg.386 and Soil761|Soil761.peg.387 and Soil761|Soil761.peg.388)

166. MNXR105277_e
   Zinc [cytosol] + H2O [cytosol] + ATP [cytosol] -> H+ [cytosol] + ADP [cytosol] + Phosphate [cytosol] + Zinc [extracellular space]
   Genes: Soil761|Soil761.peg.901

167. MNXR105278_e
   Zinc [cytosol] + H+ [extracellular space] -> H+ [cytosol] + Zinc [extracellular space]
   Genes: Soil761|Soil761.peg.1084 or Soil761|Soil761.peg.1652

168. MNXR96136_c
   ADP [cytosol] + Phosphate [cytosol] + 4 H+ [extracellular space] <-> 3 H+ [cytosol] + H2O [cytosol] + ATP [cytosol]
   Genes: Soil761|Soil761.peg.355 and Soil761|Soil761.peg.351 and Soil761|Soil761.peg.350 and Soil761|Soil761.peg.349 and Soil761|Soil761.peg.348 and Soil761|Soil761.peg.347

169. MNXR138863_c
   H+ [extracellular space] + Thiamin [extracellular space] <-> H+ [cytosol] + Thiamin [cytosol]
   Genes: Soil761|Soil761.peg.3461 or Soil761|Soil761.peg.1123 or Soil761|Soil761.peg.2900

170. MNXR138862_c
   H2O [cytosol] + ATP [cytosol] + Thiamin [extracellular space] -> H+ [cytosol] + Thiamin [cytosol] + ADP [cytosol] + Phosphate [cytosol]
   Genes: Soil761|Soil761.peg.1395 and Soil761|Soil761.peg.1394

171. export_MNXM1063
   2-Deoxy-D-ribose 1-phosphate [cytosol] -> MNXM1063 [extracellular space]

172. export_MNXM10881
   carbon monoxide [cytosol] -> MNXM10881 [extracellular space]

173. export_MNXM11
   Diphosphate [cytosol] -> PPi [extracellular space]

174. export_MNXM132
   Dimethylallyl diphosphate [cytosol] -> MNXM132 [extracellular space]

175. export_MNXM13
   CO2 [cytosol] -> CO2 [extracellular space]

176. export_MNXM146119
   Ammonium hydroxide [cytosol] -> MNXM146119 [extracellular space]

177. export_MNXM1499
   Propanoyl phosphate [cytosol] -> MNXM1499 [extracellular space]

178. export_MNXM15
   Ammonium [cytosol] -> Ammonium [extracellular space]

179. export_MNXM1617
   1-Pyrroline-5-carboxylate [cytosol] -> MNXM1617 [extracellular space]

180. export_MNXM1744
   Acetol [cytosol] -> MNXM1744 [extracellular space]

181. export_MNXM195
   H2 [cytosol] -> MNXM195 [extracellular space]

182. export_MNXM1984
   Iminoglycine [cytosol] -> MNXM1984 [extracellular space]

183. export_MNXM1
   H+ [cytosol] -> H+ [extracellular space]

184. export_MNXM280
   Acetyl phosphate [cytosol] -> MNXM280 [extracellular space]

185. export_MNXM301
   (S)-1-pyrroline-5-carboxylate [cytosol] -> MNXM301 [extracellular space]

186. export_MNXM303
   Ethanol [cytosol] -> MNXM303 [extracellular space]

187. export_MNXM310
   Methylglyoxal [cytosol] -> MNXM310 [extracellular space]

188. export_MNXM311
   Pyridoxal [cytosol] -> MNXM311 [extracellular space]

189. export_MNXM322
   thiamine [cytosol] -> MNXM322 [extracellular space]

190. export_MNXM356
   Propionate [cytosol] -> MNXM356 [extracellular space]

191. export_MNXM379
   O-Phospho-L-serine [cytosol] -> MNXM379 [extracellular space]

192. export_MNXM39
   Formate [cytosol] -> Formate [extracellular space]

193. MNXR99478_e
   2 H+ [cytosol] + Ubiquinone-8 [cytosol] + Formate [extracellular space] -> Ubiquinol-8 [cytosol] + H+ [extracellular space] + CO2 [extracellular space]
   Genes: Soil761|Soil761.peg.562 or Soil761|Soil761.peg.563 or (Soil761|Soil761.peg.562 and Soil761|Soil761.peg.563)

194. MNXR99479_e
   2 H+ [cytosol] + Ubiquinone-8 [cytosol] + Formate [extracellular space] -> CO2 [cytosol] + Ubiquinol-8 [cytosol] + H+ [extracellular space]
   Genes: Soil761|Soil761.peg.562 and Soil761|Soil761.peg.563

195. export_MNXM402
   ddca [cytosol] -> MNXM402 [extracellular space]

196. export_MNXM493
   3 Aminopropanal [cytosol] -> MNXM493 [extracellular space]

197. export_MNXM4
   O2 [cytosol] -> O2 [extracellular space]

198. export_MNXM555
   Quinolinate [cytosol] -> MNXM555 [extracellular space]

199. export_MNXM56
   Formaldehyde [cytosol] -> MNXM56 [extracellular space]

200. export_MNXM770
   2 5 Dioxopentanoate [cytosol] -> MNXM770 [extracellular space]

201. export_MNXM97048
   (4R)-4-hydroxy-2-oxoglutarate [cytosol] -> MNXM97048 [extracellular space]

202. export_MNXM9
   Phosphate [cytosol] -> Phosphate [extracellular space]

203. MNXR94994_e
   H+ [extracellular space] + 4-Aminobutanoate [extracellular space] -> H+ [cytosol] + 4-Aminobutanoate [cytosol]
   Genes: Soil761|Soil761.peg.2430 or Soil761|Soil761.peg.308

204. MNXR100276_e
   4-Aminobutanoate [cytosol] + L-Glutamate [extracellular space] <-> L-Glutamate [cytosol] + 4-Aminobutanoate [extracellular space]

205. MNXR100300_e
   H+ [extracellular space] + L-Glutamate [extracellular space] <-> H+ [cytosol] + L-Glutamate [cytosol]
   Genes: Soil761|Soil761.peg.2701

206. export_MNXM89557
   L-Glutamate [cytosol] -> L-Glutamate [extracellular space]

207. MNXR100299_e
   H2O [cytosol] + ATP [cytosol] + L-Glutamate [extracellular space] -> H+ [cytosol] + ADP [cytosol] + L-Glutamate [cytosol] + Phosphate [cytosol]
   Genes: (Soil761|Soil761.peg.2282 and Soil761|Soil761.peg.2974) or (Soil761|Soil761.peg.3012 and Soil761|Soil761.peg.4142)

208. MNXR100285_e
   Sodium [extracellular space] + L-Glutamate [extracellular space] -> Sodium [cytosol] + L-Glutamate [cytosol]
   Genes: Soil761|Soil761.peg.2701

209. MNXR95212_e
   Acetaldehyde [extracellular space] <-> Acetaldehyde [cytosol]
   Genes: none (spontaneous)

210. export_MNXM75
   Acetaldehyde [cytosol] -> Acetaldehyde [extracellular space]

211. MNXR95429_e
   H+ [extracellular space] + Acetate [extracellular space] <-> H+ [cytosol] + Acetate [cytosol]
   Genes: Soil761|Soil761.peg.1497

212. MNXR95430_e
   Acetate [extracellular space] + Sodium [extracellular space] <-> Acetate [cytosol] + Sodium [cytosol]
   Genes: Soil761|Soil761.peg.4373

213. export_MNXM26
   Acetate [cytosol] -> Acetate [extracellular space]

214. MNXR95424_e
   H2O [cytosol] + ATP [cytosol] + R Acetoin C4H8O2 [extracellular space] -> H+ [cytosol] + R Acetoin C4H8O2 [cytosol] + ADP [cytosol] + Phosphate [cytosol]
   Genes: Soil761|Soil761.peg.277 and Soil761|Soil761.peg.4310

215. MNXR95425_e
   H2O [cytosol] + ATP [cytosol] + R Acetoin C4H8O2 [cytosol] -> H+ [cytosol] + ADP [cytosol] + Phosphate [cytosol] + R Acetoin C4H8O2 [extracellular space]
   Genes: Soil761|Soil761.peg.277 and Soil761|Soil761.peg.4310

216. MNXR126447_e
   H2O [cytosol] + ATP [cytosol] + L-Arabinose [extracellular space] -> H+ [cytosol] + L-Arabinose [cytosol] + ADP [cytosol] + Phosphate [cytosol]
   Genes: Soil761|Soil761.peg.3157 or (Soil761|Soil761.peg.1322 and Soil761|Soil761.peg.2035 and Soil761|Soil761.peg.3343)

217. MNXR126356_e
   H+ [extracellular space] + L-Arabinose [extracellular space] <-> H+ [cytosol] + L-Arabinose [cytosol]
   Genes: Soil761|Soil761.peg.3564 or Soil761|Soil761.peg.3694

218. MNXR126355_e
   L-Arabinose [cytosol] + H+ [extracellular space] -> H+ [cytosol] + L-Arabinose [extracellular space]
   Genes: Soil761|Soil761.peg.3866

219. MNXR95952_e
   H2O [cytosol] + ATP [cytosol] + L-Arginine [extracellular space] -> H+ [cytosol] + ADP [cytosol] + L-Arginine [cytosol] + Phosphate [cytosol]
   Genes: Soil761|Soil761.peg.2189 or (Soil761|Soil761.peg.2282 and Soil761|Soil761.peg.4143) or (Soil761|Soil761.peg.2187 and Soil761|Soil761.peg.2910 and Soil761|Soil761.peg.2974)

220. MNXR95954_e
   L-Arginine [cytosol] + H+ [extracellular space] -> H+ [cytosol] + L-Arginine [extracellular space]
   Genes: Soil761|Soil761.peg.3463

221. MNXR95953_e
   H+ [extracellular space] + L-Arginine [extracellular space] -> H+ [cytosol] + L-Arginine [cytosol]
   Genes: Soil761|Soil761.peg.1420

222. MNXR95951_e
   L-Arginine [extracellular space] <-> L-Arginine [cytosol]
   Genes: Soil761|Soil761.peg.2561

223. MNXR95946_c
   Ornithine [cytosol] + L-Arginine [extracellular space] <-> L-Arginine [cytosol] + Ornithine [extracellular space]
   Genes: Soil761|Soil761.peg.2049 or Soil761|Soil761.peg.3496

224. MNXR102222_e
   H2O [cytosol] + ATP [cytosol] + Ornithine [extracellular space] -> H+ [cytosol] + ADP [cytosol] + Ornithine [cytosol] + Phosphate [cytosol]
   Genes: Soil761|Soil761.peg.2975 or (Soil761|Soil761.peg.2282 and Soil761|Soil761.peg.4143)

225. MNXR102223_e
   Ornithine [extracellular space] <-> Ornithine [cytosol]
   Genes: Soil761|Soil761.peg.2561

226. MNXR96074_e
   H+ [extracellular space] + Arsenate [extracellular space] <-> H+ [cytosol] + Arsenate [cytosol]
   Genes: Soil761|Soil761.peg.3370

227. MNXR96076_c
   Arsenate [cytosol] -> Arsenate [extracellular space]
   Genes: Soil761|Soil761.peg.2350

228. MNXR96227_e
   H2O [cytosol] + ATP [cytosol] + Bicarbonate [extracellular space] -> H+ [cytosol] + Bicarbonate [cytosol] + ADP [cytosol] + Phosphate [cytosol]
   Genes: Soil761|Soil761.peg.2299

229. export_MNXM60
   Bicarbonate [cytosol] -> Bicarbonate [extracellular space]

230. MNXR96435_e
   Calcium [cytosol] + H2O [cytosol] + ATP [cytosol] -> H+ [cytosol] + ADP [cytosol] + Phosphate [cytosol] + Calcium [extracellular space]
   Genes: Soil761|Soil761.peg.896

231. MNXR96434_e
   H2O [cytosol] + ATP [cytosol] + Calcium [extracellular space] -> H+ [cytosol] + Calcium [cytosol] + ADP [cytosol] + Phosphate [cytosol]
   Genes: Soil761|Soil761.peg.886 or Soil761|Soil761.peg.896

232. MNXR96744_e
   H+ [extracellular space] + Calcium [extracellular space] + Citrate [extracellular space] -> H+ [cytosol] + Calcium [cytosol] + Citrate [cytosol]
   Genes: Soil761|Soil761.peg.4492

233. MNXR96747_e
   Citrate [cytosol] + H+ [extracellular space] -> H+ [cytosol] + Citrate [extracellular space]

234. MNXR96746_e
   H+ [extracellular space] + Citrate [extracellular space] -> H+ [cytosol] + Citrate [cytosol]
   Genes: Soil761|Soil761.peg.2443 or Soil761|Soil761.peg.4492

235. MNXR96908_e
   Gamma-butyrobetaine [cytosol] + L-Carnitine [extracellular space] -> L-Carnitine [cytosol] + Gamma-butyrobetaine [extracellular space]

236. MNXR100052_e
   H2O [cytosol] + ATP [cytosol] + Gamma-butyrobetaine [extracellular space] -> H+ [cytosol] + Gamma-butyrobetaine [cytosol] + ADP [cytosol] + Phosphate [cytosol]
   Genes: Soil761|Soil761.peg.2567

237. MNXR96912_e
   H2O [cytosol] + ATP [cytosol] + Chromate [extracellular space] -> H+ [cytosol] + Chromate [cytosol] + ADP [cytosol] + Phosphate [cytosol]
   Genes: Soil761|Soil761.peg.1851

238. MNXR96913_e
   Chromate [cytosol] + H+ [extracellular space] -> H+ [cytosol] + Chromate [extracellular space]

239. MNXR96952_e
   H2O [cytosol] + ATP [cytosol] + Cu2+ [extracellular space] -> H+ [cytosol] + Cu2+ [cytosol] + ADP [cytosol] + Phosphate [cytosol]
   Genes: Soil761|Soil761.peg.1799

240. MNXR96950_e
   H2O [cytosol] + ATP [cytosol] + Cu2+ [cytosol] -> H+ [cytosol] + ADP [cytosol] + Phosphate [cytosol] + Cu2+ [extracellular space]
   Genes: Soil761|Soil761.peg.1511 or Soil761|Soil761.peg.1799 or Soil761|Soil761.peg.1800 or Soil761|Soil761.peg.2087

241. MNXR97025_e
   H2O [cytosol] + ATP [cytosol] + L-Cysteine [extracellular space] -> H+ [cytosol] + L-Cysteine [cytosol] + ADP [cytosol] + Phosphate [cytosol]
   Genes: Soil761|Soil761.peg.2187 and Soil761|Soil761.peg.2909 and Soil761|Soil761.peg.2973

242. MNXR97029_e
   L-Cysteine [cytosol] -> L-Cysteine [extracellular space]
   Genes: Soil761|Soil761.peg.3998

243. MNXR95934_e
   H2O [cytosol] + ATP [cytosol] + D Arabinose C5H10O5 [extracellular space] -> H+ [cytosol] + D Arabinose C5H10O5 [cytosol] + ADP [cytosol] + Phosphate [cytosol]
   Genes: Soil761|Soil761.peg.3157

244. MNXR97149_e
   D Arabinose C5H10O5 [cytosol] + H+ [extracellular space] -> H+ [cytosol] + D Arabinose C5H10O5 [extracellular space]
   Genes: Soil761|Soil761.peg.1930 or Soil761|Soil761.peg.3866

245. MNXR97148_e
   H+ [extracellular space] + D Arabinose C5H10O5 [extracellular space] -> H+ [cytosol] + D Arabinose C5H10O5 [cytosol]
   Genes: Soil761|Soil761.peg.3564

246. MNXR138207_e
   H+ [extracellular space] + 2-Dehydro-3-deoxy-D-gluconate [extracellular space] <-> H+ [cytosol] + 2-Dehydro-3-deoxy-D-gluconate [cytosol]
   Genes: Soil761|Soil761.peg.2473

247. export_MNXM440
   2-Dehydro-3-deoxy-D-gluconate [cytosol] -> 2-Dehydro-3-deoxy-D-gluconate [extracellular space]

248. MNXR99204_e
   CoA [cytosol] + ATP [cytosol] + H+ [extracellular space] + Hexanoate (n-C6:0) [extracellular space] -> H+ [cytosol] + Diphosphate [cytosol] + AMP [cytosol] + Hexanoyl-CoA (n-C6:0CoA) [cytosol]
   Genes: Soil761|Soil761.peg.1169 or Soil761|Soil761.peg.209 or Soil761|Soil761.peg.2344 or Soil761|Soil761.peg.4236

249. MNXR138359_e
   Phosphoenolpyruvate [cytosol] + D-Fructose [extracellular space] -> D-Fructose 1-phosphate [cytosol] + Pyruvate [cytosol]
   Genes: Soil761|Soil761.peg.1885 or Soil761|Soil761.peg.4512 or (Soil761|Soil761.peg.1885 and Soil761|Soil761.peg.4513) or (Soil761|Soil761.peg.4512 and Soil761|Soil761.peg.4513) or (Soil761|Soil761.peg.1885 and Soil761|Soil761.peg.4512 and Soil761|Soil761.peg.4513)

250. MNXR138360_e
   Phosphoenolpyruvate [cytosol] + D-Fructose [extracellular space] -> Pyruvate [cytosol] + D-Fructose 6-phosphate [cytosol]
   Genes: Soil761|Soil761.peg.4513

251. MNXR138362_e
   H+ [extracellular space] + D-Fructose [extracellular space] -> H+ [cytosol] + D-Fructose [cytosol]
   Genes: Soil761|Soil761.peg.1892

252. export_MNXM1380
   D-Fructose [cytosol] -> D-Fructose [extracellular space]

253. MNXR99711_e
   2 H+ [extracellular space] + Fumarate [extracellular space] -> 2 H+ [cytosol] + Fumarate [cytosol]
   Genes: Soil761|Soil761.peg.1497

254. export_MNXM93
   Fumarate [cytosol] -> Fumarate [extracellular space]

255. MNXR100023_e
   H2O [cytosol] + ATP [cytosol] + D-Galactose [extracellular space] -> H+ [cytosol] + D-Galactose [cytosol] + ADP [cytosol] + Phosphate [cytosol]
   Genes: Soil761|Soil761.peg.2839 or (Soil761|Soil761.peg.2590 and Soil761|Soil761.peg.2592)

256. export_MNXM390
   D-Galactose [cytosol] -> D-Galactose [extracellular space]

257. MNXR100026_e
   H+ [extracellular space] + D-Galactose [extracellular space] -> H+ [cytosol] + D-Galactose [cytosol]
   Genes: Soil761|Soil761.peg.3694

258. MNXR100367_e
   H2O [cytosol] + ATP [cytosol] + Glycine [extracellular space] -> H+ [cytosol] + Glycine [cytosol] + ADP [cytosol] + Phosphate [cytosol]
   Genes: Soil761|Soil761.peg.3928 or (Soil761|Soil761.peg.3012 and Soil761|Soil761.peg.3531)

259. export_MNXM29
   Glycine [cytosol] -> Glycine [extracellular space]

260. MNXR100368_e
   H+ [extracellular space] + Glycine [extracellular space] -> H+ [cytosol] + Glycine [cytosol]
   Genes: Soil761|Soil761.peg.4189

261. MNXR100311_e
   D-Glyceraldehyde [extracellular space] <-> D-Glyceraldehyde [cytosol]
   Genes: Soil761|Soil761.peg.797

262. export_MNXM435
   D-Glyceraldehyde [cytosol] -> D-Glyceraldehyde [extracellular space]

263. MNXR100320_e
   H2O [cytosol] + ATP [cytosol] + Glycerol 3-phosphate [extracellular space] -> H+ [cytosol] + Glycerol 3-phosphate [cytosol] + ADP [cytosol] + Phosphate [cytosol]
   Genes: (Soil761|Soil761.peg.2034 and Soil761|Soil761.peg.2394) or (Soil761|Soil761.peg.1276 and Soil761|Soil761.peg.2837 and Soil761|Soil761.peg.4620) or (Soil761|Soil761.peg.1276 and Soil761|Soil761.peg.2034 and Soil761|Soil761.peg.524 and Soil761|Soil761.peg.956) or (Soil761|Soil761.peg.3789 and Soil761|Soil761.peg.3790 and Soil761|Soil761.peg.3791 and Soil761|Soil761.peg.4589)

264. MNXR100309_c
   H+ [extracellular space] + Glycerol 3-phosphate [extracellular space] <-> H+ [cytosol] + Glycerol 3-phosphate [cytosol]
   Genes: Soil761|Soil761.peg.2858

265. export_MNXM66
   Glycerol 3-phosphate [cytosol] -> Glycerol 3-phosphate [extracellular space]

266. MNXR100334_e
   H+ [extracellular space] + Glycolate [extracellular space] <-> H+ [cytosol] + Glycolate [cytosol]

267. export_MNXM222
   Glycolate [cytosol] -> Glycolate [extracellular space]

268. MNXR100335_e
   Glycolate [extracellular space] + Sodium [extracellular space] -> Glycolate [cytosol] + Sodium [cytosol]
   Genes: Soil761|Soil761.peg.4373

269. MNXR100343_e_2
   Glycerol [extracellular space] -> Glycerol [cytosol]
   Genes: Soil761|Soil761.peg.797

270. export_MNXM89612
   Glycerol [cytosol] -> Glycerol [extracellular space]

271. MNXR100447_e
   H2O [cytosol] + ATP [cytosol] + Reduced glutathione [cytosol] -> H+ [cytosol] + ADP [cytosol] + Phosphate [cytosol] + Reduced glutathione [extracellular space]

272. MNXR100448_e
   H2O [cytosol] + ATP [cytosol] + Reduced glutathione [extracellular space] -> H+ [cytosol] + Reduced glutathione [cytosol] + ADP [cytosol] + Phosphate [cytosol]
   Genes: (Soil761|Soil761.peg.1878 and Soil761|Soil761.peg.294 and Soil761|Soil761.peg.3031) or (Soil761|Soil761.peg.1878 and Soil761|Soil761.peg.3030 and Soil761|Soil761.peg.3031) or (Soil761|Soil761.peg.1878 and Soil761|Soil761.peg.294 and Soil761|Soil761.peg.3030 and Soil761|Soil761.peg.3031) or (Soil761|Soil761.peg.1878 and Soil761|Soil761.peg.294 and Soil761|Soil761.peg.3031 and Soil761|Soil761.peg.476)

273. MNXR100494_e
   Hydrogen sulfide [extracellular space] <-> Hydrogen sulfide [cytosol]
   Genes: none (spontaneous)

274. export_MNXM89582
   Hydrogen sulfide [cytosol] -> Hydrogen sulfide [extracellular space]

275. MNXR100622_e
   H+ [extracellular space] + Hexanoate (n-C6:0) [extracellular space] <-> H+ [cytosol] + Hexanoate (n-C6:0) [cytosol]
   Genes: Soil761|Soil761.peg.1619

276. export_MNXM1653
   Hexanoate (n-C6:0) [cytosol] -> Hexanoate (n-C6:0) [extracellular space]

277. MNXR100624_e
   Hg2+ [cytosol] + H+ [extracellular space] -> H+ [cytosol] + Hg2+ [extracellular space]
   Genes: Soil761|Soil761.peg.1084

278. MNXR100625_e
   Hg2+ [extracellular space] <-> Hg2+ [cytosol]
   Genes: Soil761|Soil761.peg.1800

279. MNXR100623_c
   Hg2+ [cytosol] + H2O [cytosol] + ATP [cytosol] -> H+ [cytosol] + ADP [cytosol] + Phosphate [cytosol] + Hg2+ [extracellular space]
   Genes: Soil761|Soil761.peg.1799 or Soil761|Soil761.peg.3707

280. MNXR100803_e
   H+ [extracellular space] + L-Idonate [extracellular space] <-> H+ [cytosol] + L-Idonate [cytosol]
   Genes: Soil761|Soil761.peg.2509

281. export_MNXM1565
   L-Idonate [cytosol] -> L-Idonate [extracellular space]

282. MNXR100821_e
   H2O [cytosol] + ATP [cytosol] + L-Isoleucine [extracellular space] -> H+ [cytosol] + L-Isoleucine [cytosol] + ADP [cytosol] + Phosphate [cytosol]
   Genes: (Soil761|Soil761.peg.2609 and Soil761|Soil761.peg.630) or (Soil761|Soil761.peg.2607 and Soil761|Soil761.peg.2609 and Soil761|Soil761.peg.2610)

283. MNXR100822_e
   H+ [extracellular space] + L-Isoleucine [extracellular space] <-> H+ [cytosol] + L-Isoleucine [cytosol]

284. export_MNXM231
   L-Isoleucine [cytosol] -> L-Isoleucine [extracellular space]

285. MNXR101024_e
   H2O [cytosol] + ATP [cytosol] + Lactose [extracellular space] -> H+ [cytosol] + Lactose [cytosol] + ADP [cytosol] + Phosphate [cytosol]
   Genes: (Soil761|Soil761.peg.1323 and Soil761|Soil761.peg.1939 and Soil761|Soil761.peg.1940) or (Soil761|Soil761.peg.1989 and Soil761|Soil761.peg.1990 and Soil761|Soil761.peg.3926)

286. MNXR101026_e
   Lactose [cytosol] + H+ [extracellular space] -> H+ [cytosol] + Lactose [extracellular space]
   Genes: Soil761|Soil761.peg.3866

287. MNXR101277_e
   H+ [extracellular space] + L-Lactate [extracellular space] <-> H+ [cytosol] + L-Lactate [cytosol]
   Genes: Soil761|Soil761.peg.2876

288. MNXR101278_e
   L-Lactate [cytosol] + H+ [extracellular space] -> H+ [cytosol] + L-Lactate [extracellular space]
   Genes: Soil761|Soil761.peg.4058

289. MNXR101265_e
   H2O [cytosol] + ATP [cytosol] + L-Lysine [extracellular space] -> H+ [cytosol] + ADP [cytosol] + L-Lysine [cytosol] + Phosphate [cytosol]
   Genes: Soil761|Soil761.peg.2282 and Soil761|Soil761.peg.4143

290. MNXR101267_e
   L-Lysine [cytosol] + H+ [extracellular space] -> H+ [cytosol] + L-Lysine [extracellular space]
   Genes: Soil761|Soil761.peg.1677 or Soil761|Soil761.peg.3463

291. MNXR101269_e
   L-Lysine [extracellular space] <-> L-Lysine [cytosol]
   Genes: Soil761|Soil761.peg.2561

292. MNXR101362_e
   H2O [cytosol] + ATP [cytosol] + Maltose [extracellular space] -> H+ [cytosol] + Maltose [cytosol] + ADP [cytosol] + Phosphate [cytosol]
   Genes: Soil761|Soil761.peg.2839 or (Soil761|Soil761.peg.3638 and Soil761|Soil761.peg.4050) or (Soil761|Soil761.peg.1276 and Soil761|Soil761.peg.1636 and Soil761|Soil761.peg.1637) or (Soil761|Soil761.peg.1276 and Soil761|Soil761.peg.2837 and Soil761|Soil761.peg.4147) or (Soil761|Soil761.peg.1276 and Soil761|Soil761.peg.2837 and Soil761|Soil761.peg.4620) or (Soil761|Soil761.peg.1460 and Soil761|Soil761.peg.1941 and Soil761|Soil761.peg.4063) or (Soil761|Soil761.peg.3306 and Soil761|Soil761.peg.3478 and Soil761|Soil761.peg.4620)

293. export_MNXM165
   Maltose [cytosol] -> Maltose [extracellular space]

294. MNXR101363_e
   Phosphoenolpyruvate [cytosol] + Maltose [extracellular space] -> Pyruvate [cytosol] + Maltose 6'-phosphate [cytosol]
   Genes: Soil761|Soil761.peg.4513 or (Soil761|Soil761.peg.1885 and Soil761|Soil761.peg.4513)

295. MNXR101352_e
   H2O [cytosol] + ATP [cytosol] + Maltoheptaose [extracellular space] -> H+ [cytosol] + Maltoheptaose [cytosol] + ADP [cytosol] + Phosphate [cytosol]
   Genes: Soil761|Soil761.peg.1276 and Soil761|Soil761.peg.1636 and Soil761|Soil761.peg.1637

296. export_MNXM61025
   Maltoheptaose [cytosol] -> Maltoheptaose [extracellular space]

297. MNXR138586_e
   H2O [cytosol] + ATP [cytosol] + Melibiose [extracellular space] -> H+ [cytosol] + ADP [cytosol] + Melibiose [cytosol] + Phosphate [cytosol]
   Genes: Soil761|Soil761.peg.2839

298. MNXR138588_e
   Melibiose [cytosol] + H+ [extracellular space] -> H+ [cytosol] + Melibiose [extracellular space]
   Genes: Soil761|Soil761.peg.3866

299. MNXR138587_e
   H+ [extracellular space] + Melibiose [extracellular space] -> H+ [cytosol] + Melibiose [cytosol]
   Genes: Soil761|Soil761.peg.3149

300. MNXR101505_e
   H2O [cytosol] + ATP [cytosol] + Magnesium [extracellular space] -> H+ [cytosol] + Magnesium [cytosol] + ADP [cytosol] + Phosphate [cytosol]
   Genes: Soil761|Soil761.peg.2492

301. MNXR101507_e
   Magnesium [cytosol] <-> Magnesium [extracellular space]
   Genes: Soil761|Soil761.peg.3053

302. MNXR101669_e
   Mn2+ [cytosol] + H+ [extracellular space] -> H+ [cytosol] + Mn2+ [extracellular space]
   Genes: Soil761|Soil761.peg.1084 or Soil761|Soil761.peg.1652

303. MNXR101680_e
   H2O [cytosol] + ATP [cytosol] + Mn2+ [extracellular space] -> H+ [cytosol] + Mn2+ [cytosol] + ADP [cytosol] + Phosphate [cytosol]
   Genes: Soil761|Soil761.peg.1003 or Soil761|Soil761.peg.682 or (Soil761|Soil761.peg.386 and Soil761|Soil761.peg.387 and Soil761|Soil761.peg.388)

304. MNXR101681_e
   H+ [extracellular space] + Mn2+ [extracellular space] -> H+ [cytosol] + Mn2+ [cytosol]
   Genes: Soil761|Soil761.peg.2502 or Soil761|Soil761.peg.3764

305. MNXR103210_e
   H2O [cytosol] + ATP [cytosol] + L-Proline [extracellular space] -> H+ [cytosol] + L-Proline [cytosol] + ADP [cytosol] + Phosphate [cytosol]
   Genes: Soil761|Soil761.peg.2567 or Soil761|Soil761.peg.682 or Soil761|Soil761.peg.922 or (Soil761|Soil761.peg.3042 and Soil761|Soil761.peg.3043 and Soil761|Soil761.peg.3044 and Soil761|Soil761.peg.3045)

306. MNXR103211_e
   H+ [extracellular space] + L-Proline [extracellular space] <-> H+ [cytosol] + L-Proline [cytosol]
   Genes: Soil761|Soil761.peg.3860 or Soil761|Soil761.peg.4519 or Soil761|Soil761.peg.961

307. MNXR103213_c
   L-Proline [cytosol] <-> L-Proline [extracellular space]
   Genes: Soil761|Soil761.peg.311 or Soil761|Soil761.peg.1131 or Soil761|Soil761.peg.1210 or Soil761|Soil761.peg.4519

308. MNXR104034_e
   H2O [cytosol] + ATP [cytosol] + D-Ribose [extracellular space] -> H+ [cytosol] + D-Ribose [cytosol] + ADP [cytosol] + Phosphate [cytosol]
   Genes: Soil761|Soil761.peg.3078 or Soil761|Soil761.peg.4598 or (Soil761|Soil761.peg.1442 and Soil761|Soil761.peg.2590) or (Soil761|Soil761.peg.1276 and Soil761|Soil761.peg.1636 and Soil761|Soil761.peg.1637) or (Soil761|Soil761.peg.2003 and Soil761|Soil761.peg.3077 and Soil761|Soil761.peg.3078 and Soil761|Soil761.peg.4047)

309. MNXR104035_e
   H2O [cytosol] + D-Ribose [cytosol] + ATP [cytosol] -> H+ [cytosol] + ADP [cytosol] + Phosphate [cytosol] + D-Ribose [extracellular space]
   Genes: Soil761|Soil761.peg.2003 and Soil761|Soil761.peg.3077 and Soil761|Soil761.peg.3078 and Soil761|Soil761.peg.4047

310. export_MNXM242
   D-Ribose [cytosol] -> D-Ribose [extracellular space]

311. MNXR104494_e
   H2O [cytosol] + ATP [cytosol] + Spermidine [extracellular space] -> H+ [cytosol] + Spermidine [cytosol] + ADP [cytosol] + Phosphate [cytosol]
   Genes: Soil761|Soil761.peg.1491 or Soil761|Soil761.peg.1851

312. MNXR104497_e
   Spermidine [cytosol] + H+ [extracellular space] -> H+ [cytosol] + Spermidine [extracellular space]
   Genes: Soil761|Soil761.peg.238

313. MNXR104618_e
   H2O [cytosol] + ATP [cytosol] + Succinate [extracellular space] -> H+ [cytosol] + Succinate [cytosol] + ADP [cytosol] + Phosphate [cytosol]
   Genes: Soil761|Soil761.peg.1482

314. export_MNXM25
   Succinate [cytosol] -> Succinate [extracellular space]

315. MNXR104620_e
   2 H+ [extracellular space] + Succinate [extracellular space] -> 2 H+ [cytosol] + Succinate [cytosol]
   Genes: Soil761|Soil761.peg.1497

316. MNXR138842_e
   Phosphoenolpyruvate [cytosol] + Sucrose [extracellular space] -> Pyruvate [cytosol] + Sucrose 6-phosphate [cytosol]
   Genes: Soil761|Soil761.peg.4513 or (Soil761|Soil761.peg.1885 and Soil761|Soil761.peg.4513)

317. MNXR104639_e
   H2O [cytosol] + ATP [cytosol] + Sucrose [extracellular space] -> H+ [cytosol] + Sucrose [cytosol] + ADP [cytosol] + Phosphate [cytosol]
   Genes: Soil761|Soil761.peg.1276 and Soil761|Soil761.peg.2392 and Soil761|Soil761.peg.3512 and Soil761|Soil761.peg.3636

318. export_MNXM167
   Sucrose [cytosol] -> Sucrose [extracellular space]

319. MNXR138881_e
   H2O [cytosol] + ATP [cytosol] + Trehalose [extracellular space] -> H+ [cytosol] + ADP [cytosol] + Phosphate [cytosol] + Trehalose [cytosol]
   Genes: Soil761|Soil761.peg.1276 and Soil761|Soil761.peg.1636 and Soil761|Soil761.peg.1637

320. export_MNXM87661
   Trehalose [cytosol] -> Trehalose [extracellular space]

321. MNXR138882_e
   Phosphoenolpyruvate [cytosol] + Trehalose [extracellular space] -> Pyruvate [cytosol] + Alpha,alpha'-Trehalose 6-phosphate [cytosol]
   Genes: Soil761|Soil761.peg.4513 or (Soil761|Soil761.peg.1885 and Soil761|Soil761.peg.4513)

322. MNXR105148_e
   H+ [extracellular space] + Uracil [extracellular space] -> H+ [cytosol] + Uracil [cytosol]
   Genes: Soil761|Soil761.peg.1913 or Soil761|Soil761.peg.3469

323. export_MNXM158
   Uracil [cytosol] -> Uracil [extracellular space]

324. MNXR134978_c
   H+ [extracellular space] + Butyrate [extracellular space] <-> H+ [cytosol] + Butyrate [cytosol]
   Genes: Soil761|Soil761.peg.1619

325. export_MNXM458
   Butyrate [cytosol] -> Butyrate [extracellular space]

Subsystem: Transport